Lysine degradation - Vibrio sp. sp1
KEGG pathway vip00310
Organism: Vibrio sp. sp1 (Prokaryotes > Bacteria > other Gammaproteobacteria > Vibrio)
Derived from the reference map by orthology, which does not show that the pathway is active here.
Class: Metabolism > Amino acid metabolism

[Lysine degradation, bacteria, L-lysine => succinate (module M00956, partly present)]
1) L-Lysine => Cadaverine. L-Lysine <=> Cadaverine + CO2 (R00462, EC 4.1.1.18). Catalysed by lysine decarboxylase: H9L11_05730.
2) Cadaverine => 5-Aminopentanal. Reaction R12214. No gene is listed for this step.
3) 5-Aminopentanal => 5-Aminopentanoate. Reaction R12215. No gene is listed for this step.
4) 5-Aminopentanoate <=> 5-Oxopentanoate. 5-Aminopentanoate + 2-Oxoglutarate <=> 5-Oxopentanoate + L-Glutamate (R02274, EC 2.6.1.48). Catalysed by 4-aminobutyrate aminotransferase / (S)-3-amino-2-methylpropionate transaminase / 5-aminovalerate transaminase: gabT (H9L11_13705).
5) 5-Oxopentanoate <=> Glutarate. 5-Oxopentanoate + NAD+ + H2O <=> Glutarate + NADH + H+ (R02401, EC 1.2.1.20). Catalysed by succinate-semialdehyde dehydrogenase / glutarate-semialdehyde dehydrogenase: H9L11_04345, H9L11_13700.
6) Glutarate + 2-Oxoglutarate => (S)-2-Hydroxyglutarate + Succinate. Reaction R12216. No gene is listed for this step.
7) (S)-2-Hydroxyglutarate => 2-Oxoglutarate. (S)-2-Hydroxyglutarate + Quinone <=> 2-Oxoglutarate + Hydroquinone (R12217, EC 1.1.5.13). Catalysed by (S)-2-hydroxyglutarate dehydrogenase: lhgO (H9L11_16320).

[Further reactions]
* Crotonoyl-CoA => (S)-3-Hydroxybutanoyl-CoA. (S)-3-Hydroxybutanoyl-CoA <=> Crotonoyl-CoA + H2O (R03026, EC 4.2.1.17). Catalysed by 3-hydroxyacyl-CoA dehydrogenase / enoyl-CoA hydratase / 3-hydroxybutyryl-CoA epimerase: fadJ (H9L11_02155); 3-hydroxyacyl-CoA dehydrogenase / enoyl-CoA hydratase / 3-hydroxybutyryl-CoA epimerase / enoyl-CoA isomerase: fadB (H9L11_06975).
* (S)-3-Hydroxybutanoyl-CoA <=> Acetoacetyl-CoA. (S)-3-Hydroxybutanoyl-CoA + NAD+ <=> Acetoacetyl-CoA + NADH + H+ (R01975, EC 1.1.1.35). Catalysed by 3-hydroxyacyl-CoA dehydrogenase / enoyl-CoA hydratase / 3-hydroxybutyryl-CoA epimerase: fadJ; 3-hydroxyacyl-CoA dehydrogenase / enoyl-CoA hydratase / 3-hydroxybutyryl-CoA epimerase / enoyl-CoA isomerase: fadB.
* Acetoacetyl-CoA => Acetyl-CoA. 2 Acetyl-CoA <=> CoA + Acetoacetyl-CoA (R00238, EC 2.3.1.9). Catalysed by acetyl-CoA C-acetyltransferase: H9L11_20050, H9L11_22245, H9L11_22940.
* L-Lysine <=> D-Lysine (R00460, EC 5.1.1.10). Catalysed by amino-acid racemase: H9L11_20925.
* (R)-2-Hydroxyglutarate <=> 2-Oxoglutarate (R13036, EC 1.1.-.-). Catalysed by (R)-2-hydroxyglutarate dehydrogenase: H9L11_13190.
* [Dihydrolipoyllysine-residue succinyltransferase] S-glutaryldihydrolipoyllysine => Glutaryl-CoA. Glutaryl-CoA + Enzyme N6-(dihydrolipoyl)lysine <=> CoA + [Dihydrolipoyllysine-residue succinyltransferase] S-glutaryldihydrolipoyllysine (R02571, EC 2.3.1.61). Catalysed by 2-oxoglutarate dehydrogenase E2 component (dihydrolipoamide succinyltransferase): odhB (H9L11_11270).
* Enzyme N6-(dihydrolipoyl)lysine => Enzyme N6-(lipoyl)lysine. Enzyme N6-(dihydrolipoyl)lysine + NAD+ <=> Enzyme N6-(lipoyl)lysine + NADH + H+ (R07618, EC 1.8.1.4). Catalysed by dihydrolipoyl dehydrogenase: lpdA (H9L11_03640), H9L11_04990.
* 4-Trimethylammoniobutanal => 4-Trimethylammoniobutanoate. 4-Trimethylammoniobutanal + NAD+ + H2O <=> 4-Trimethylammoniobutanoate + NADH + H+ (R03283, EC 1.2.1.3). Catalysed by aldehyde dehydrogenase (NAD+): H9L11_18765.
